alpha-Linolenic acid metabolism in Thermobifida fusca (strain YX)
Subsystem of Path2Models BMID000000141167, a genome-scale metabolic model of Thermobifida fusca (strain YX). It holds 12 reactions and 17 genes.
The model assigns no subsystems; reactions are grouped by the KEGG pathway of their KEGG reaction, so a group may be only a fragment of its pathway. Arrows are two-way because the pipeline did not curate directions.

- FADH2 + OPC4-trans-2-enoyl-CoA ⇌ OPC4-CoA + FAD in the intracellular. R07896 (EC 1.3.3.6), encoded by TFU_RS11090 [Tfu_2239].
- CoA + OPC6-3-ketoacyl-CoA ⇌ acetyl-CoA(4-) + OPC4-CoA in the intracellular. R07895 (EC 2.3.1.16), encoded by TFU_RS04360 [Tfu_0875] or TFU_RS06370 [Tfu_1278] or TFU_RS09380 [Tfu_1903] or MetaCyc_GI42_892_MONOMER or MetaCyc_GI42_1292_MONOMER or MetaCyc_GI42_1907_MONOMER.
- CoA + OPC4-3-ketoacyl-CoA ⇌ acetyl-CoA(4-) + jasmonoyl-CoA in the intracellular. R07899 (EC 2.3.1.16), encoded by TFU_RS04360 [Tfu_0875] or TFU_RS06370 [Tfu_1278] or TFU_RS09380 [Tfu_1903] or MetaCyc_GI42_892_MONOMER or MetaCyc_GI42_1292_MONOMER or MetaCyc_GI42_1907_MONOMER.
- CoA + OPC8-3-ketoacyl-CoA ⇌ acetyl-CoA(4-) + OPC6-CoA in the intracellular. R07891 (EC 2.3.1.16), encoded by TFU_RS04360 [Tfu_0875] or TFU_RS06370 [Tfu_1278] or TFU_RS09380 [Tfu_1903] or MetaCyc_GI42_892_MONOMER or MetaCyc_GI42_1292_MONOMER or MetaCyc_GI42_1907_MONOMER.
- FADH2 + OPC6-trans-2-enoyl-CoA ⇌ OPC6-CoA + FAD in the intracellular. R07892 (EC 1.3.3.6), encoded by TFU_RS11090 [Tfu_2239].
- FADH2 + OPC8-trans-2-enoyl-CoA ⇌ OPC8-CoA + FAD in the intracellular. R07888 (EC 1.3.3.6), encoded by TFU_RS11090 [Tfu_2239].
- H2O + OPC6-trans-2-enoyl-CoA ⇌ OPC6-3-hydroxyacyl-CoA in the intracellular. R07893 (EC 4.2.1.17, 4.2.1.74), encoded by MetaCyc_GI42_1552_MONOMER or MetaCyc_GI42_71_MONOMER or MetaCyc_GI42_283_MONOMER or MetaCyc_GI42_512_MONOMER or MetaCyc_GI42_603_MONOMER or MetaCyc_GI42_1273_MONOMER or MetaCyc_GI42_1294_MONOMER or MetaCyc_GI42_1882_MONOMER.
- H(+) + NADH(2-) + OPC6-3-ketoacyl-CoA ⇌ OPC6-3-hydroxyacyl-CoA + NAD(+) in the intracellular. R07894 (EC 1.1.1.211, 1.1.1.35), encoded by MetaCyc_GI42_1908_MONOMER or MetaCyc_GI42_2426_MONOMER.
- H(+) + NADH(2-) + OPC4-3-ketoacyl-CoA ⇌ OPC4-3-hydroxyacyl-CoA + NAD(+) in the intracellular. R07898 (EC 1.1.1.211, 1.1.1.35), encoded by MetaCyc_GI42_1908_MONOMER or MetaCyc_GI42_2426_MONOMER.
- H2O + OPC4-trans-2-enoyl-CoA ⇌ OPC4-3-hydroxyacyl-CoA in the intracellular. R07897 (EC 4.2.1.17, 4.2.1.74), encoded by MetaCyc_GI42_1552_MONOMER or MetaCyc_GI42_71_MONOMER or MetaCyc_GI42_283_MONOMER or MetaCyc_GI42_512_MONOMER or MetaCyc_GI42_603_MONOMER or MetaCyc_GI42_1273_MONOMER or MetaCyc_GI42_1294_MONOMER or MetaCyc_GI42_1882_MONOMER.
- H(+) + NADH(2-) + OPC8-3-ketoacyl-CoA ⇌ OPC8-3-hydroxyacyl-CoA + NAD(+) in the intracellular. R07890 (EC 1.1.1.211, 1.1.1.35), encoded by MetaCyc_GI42_1908_MONOMER or MetaCyc_GI42_2426_MONOMER.
- H2O + OPC8-trans-2-enoyl-CoA ⇌ OPC8-3-hydroxyacyl-CoA in the intracellular. R07889 (EC 4.2.1.17, 4.2.1.74), encoded by MetaCyc_GI42_1552_MONOMER or MetaCyc_GI42_71_MONOMER or MetaCyc_GI42_283_MONOMER or MetaCyc_GI42_512_MONOMER or MetaCyc_GI42_603_MONOMER or MetaCyc_GI42_1273_MONOMER or MetaCyc_GI42_1294_MONOMER or MetaCyc_GI42_1882_MONOMER.

Genes: TFU_RS11090, TFU_RS04360, TFU_RS06370, TFU_RS09380, MetaCyc_GI42_892_MONOMER, MetaCyc_GI42_1292_MONOMER, MetaCyc_GI42_1907_MONOMER, MetaCyc_GI42_1552_MONOMER, MetaCyc_GI42_71_MONOMER, MetaCyc_GI42_283_MONOMER, MetaCyc_GI42_512_MONOMER, MetaCyc_GI42_603_MONOMER, MetaCyc_GI42_1273_MONOMER, MetaCyc_GI42_1294_MONOMER, MetaCyc_GI42_1882_MONOMER, MetaCyc_GI42_1908_MONOMER, MetaCyc_GI42_2426_MONOMER